Elusimicrobium minutum Pei191 SEED model (ModelSEED/ProjectNotebooks): LOS core oligosaccharide biosynthesis
Organism: Elusimicrobium minutum Pei191
5 reactions and 5 genes.

1. sedoheptulose 7-phosphate isomerase (rxn03917), EC 5.-.-.-
   Sedoheptulose7-phosphate ⇌ D-Glycero-D-manno-heptose7-phosphate  (cytosol)
   Genes: peg.1171

2. D-glycero-D-manno-heptose 7-phosphate kinase (rxn03918), EC 2.7.-.-
   ATP + D-Glycero-D-manno-heptose7-phosphate ⇌ ADP + D-Glycero-D-manno-heptose1-7-bisphosphate  (cytosol)
   Genes: peg.1238 or peg.946

3. D-glycero-D-manno-heptose 1,7-bisphosphate phosphatase (rxn03919), EC 3.1.-.-
   H2O + D-Glycero-D-manno-heptose1-7-bisphosphate → Phosphate + H+ + D-Glycero-D-manno-heptose1-phosphate  (cytosol)
   Genes: peg.944

4. D-glycero-D-manno-hepose 1-phosphate adenyltransferase (rxn03916), EC 2.7.-.-
   ATP + D-Glycero-D-manno-heptose1-phosphate ⇌ PPi + ADP-D-glycero-D-manno-heptose  (cytosol)
   Genes: peg.1238 or peg.946

5. ADP-D-glycero-D-manno-heptose 6-epimerase (rxn03511), EC 5.1.3.20
   ADP-D-glycero-D-manno-heptose ⇌ ADP-L-glycero-D-manno-heptose  (cytosol)
   Genes: peg.1580

Genes: peg.944, peg.1238, peg.946, peg.1580, peg.1171